Path2Models BMID000000140745: D-Alanine metabolism
Organism: Vibrio cholerae serotype O1 (strain MJ-1236)
2 reactions and 3 genes.
The model assigns no subsystems; reactions are grouped by the KEGG pathway of their KEGG reaction, so a group may be only a fragment of its pathway. Arrows are two-way because the pipeline did not curate directions.

reaction | equation | compartment | EC | gene rule | PMID
D-alanine:D-alanine ligase (ADP-forming) | H(+) + D-alanyl-D-alanine + ADP + phosphate <-> 2 D-alanine zwitterion + ATP | intracellular | 6.3.2.4 | VCD_000746 | -
alanine racemase | D-alanine zwitterion <-> L-alanine zwitterion | intracellular | 5.1.1.1 | VCD_001252 or VCD_003024 | -